One subsystem of GCF_964251825.1 (pascalaldo/bigg_models_data), a genome-scale metabolic model of an organism or community that the file does not name: 13 reactions and 27 genes.
The model file names no subsystems; reactions are grouped by the subsystem or pathway that their identifiers have in BiGG, VMH, KEGG or MetaCyc, so a group may be only a fragment of its pathway.

1. Acetate kinase, EC 2.7.2.1, 2.7.2.15
   Acetate + ATP <-> Acetyl phosphate + ADP  (cytosol)
   Genes: CLOINNGCF_964251825_11880

2. Phosphotransacetylase, EC 2.3.1.8
   Acetyl-CoA + Phosphate <-> Acetyl phosphate + Coenzyme A  (cytosol)
   Genes: CLOINNGCF_964251825_04030

3. Lactate racemase, EC 5.1.2.1
   L-Lactate <-> D-Lactate  (cytosol)
   Genes: CLOINNGCF_964251825_03645

4. D-lactate dehydrogenase, EC 1.1.1.28
   D-Lactate + Nicotinamide adenine dinucleotide <-> H+ + Nicotinamide adenine dinucleotide - reduced + Pyruvate  (cytosol)
   Genes: CLOINNGCF_964251825_00960 or CLOINNGCF_964251825_08585

5. Pyruvate formate lyase, EC 2.3.1.54
   Coenzyme A + Pyruvate -> Acetyl-CoA + Formate  (cytosol)
   Genes: CLOINNGCF_964251825_10145 or CLOINNGCF_964251825_10150 or CLOINNGCF_964251825_13095 or CLOINNGCF_964251825_21985 or (CLOINNGCF_964251825_02610 and CLOINNGCF_964251825_12850) or (CLOINNGCF_964251825_10145 and CLOINNGCF_964251825_21985) or (CLOINNGCF_964251825_12735 and CLOINNGCF_964251825_13090) or (CLOINNGCF_964251825_12855 and CLOINNGCF_964251825_13090) or (CLOINNGCF_964251825_16875 and CLOINNGCF_964251825_16880)

6. Acetaldehyde dehydrogenase (acetylating), EC 1.2.1.10
   Acetaldehyde + Coenzyme A + Nicotinamide adenine dinucleotide <-> Acetyl-CoA + H+ + Nicotinamide adenine dinucleotide - reduced  (cytosol)
   Genes: CLOINNGCF_964251825_04565 or CLOINNGCF_964251825_19370

7. Sodium transport out via ABC system, EC 3.6.3.15, 3.6.3.7
   ATP [cytosol] + H2O [cytosol] + Sodium [cytosol] -> ADP [cytosol] + H+ [cytosol] + Sodium [extracellular space] + Phosphate [cytosol]
   Genes: CLOINNGCF_964251825_19185 or (CLOINNGCF_964251825_17790 and CLOINNGCF_964251825_17795 and CLOINNGCF_964251825_17800)

8. Oxaloacetate decarboxylase, EC 1.1.1.38, 1.1.1.40, 4.1.1.3
   H+ + Oxaloacetate -> CO2 + Pyruvate  (cytosol)
   Genes: CLOINNGCF_964251825_11055

9. PANO
   H2O + Methylglyoxal + Nicotinamide adenine dinucleotide -> 2 H+ + Nicotinamide adenine dinucleotide - reduced + Pyruvate  (cytosol)
   Genes: CLOINNGCF_964251825_12320

10. Alcohol dehydrogenase  reverse rxn  acetaldehyde   ethanol, EC 1.1.1.1, 1.1.1.71
   Acetaldehyde + H+ + Nicotinamide adenine dinucleotide - reduced <-> Ethanol + Nicotinamide adenine dinucleotide  (cytosol)
   Genes: CLOINNGCF_964251825_04565

11. Alcohol dehydrogenase (ethanol), EC 1.1.1.1, 1.1.1.71
   Ethanol + Nicotinamide adenine dinucleotide <-> Acetaldehyde + H+ + Nicotinamide adenine dinucleotide - reduced  (cytosol)
   Genes: CLOINNGCF_964251825_19370

12. MLG
   Reduced glutathione + H+ + Methylglyoxal -> S-lactoyl-glutathione  (cytosol)
   Genes: CLOINNGCF_964251825_05070 or CLOINNGCF_964251825_06045

13. SLGH
   H2O + S-lactoyl-glutathione -> Reduced glutathione + 2 H+ + D-Lactate  (cytosol)
   Genes: CLOINNGCF_964251825_00140

Genes: CLOINNGCF_964251825_04565, CLOINNGCF_964251825_19370, CLOINNGCF_964251825_11880, CLOINNGCF_964251825_00960, CLOINNGCF_964251825_08585, CLOINNGCF_964251825_03645, CLOINNGCF_964251825_05070, CLOINNGCF_964251825_06045, CLOINNGCF_964251825_19185, CLOINNGCF_964251825_17790, CLOINNGCF_964251825_17795, CLOINNGCF_964251825_17800, CLOINNGCF_964251825_11055, CLOINNGCF_964251825_12320, CLOINNGCF_964251825_10145, CLOINNGCF_964251825_10150, CLOINNGCF_964251825_13095, CLOINNGCF_964251825_21985, CLOINNGCF_964251825_02610, CLOINNGCF_964251825_12850, CLOINNGCF_964251825_12735, CLOINNGCF_964251825_13090, CLOINNGCF_964251825_12855, CLOINNGCF_964251825_16875, CLOINNGCF_964251825_16880, CLOINNGCF_964251825_04030, CLOINNGCF_964251825_00140

Subsystem: Pyruvate metabolism